blankName (saracardoso/Metabolic_Models): Galactose metabolism
Organism: Homo sapiens
21 reactions and 29 genes.

reaction | equation | compartment | EC | gene rule | PMID
MAR04130 | ATP + galactose -> ADP + alpha-D-galactose-1-phosphate + H+ | cytosol | 2.7.1.6 | GALK1 or GALK2 | -
MAR04131 | glucose-1-phosphate + UDP-galactose <-> alpha-D-galactose-1-phosphate + UDP-glucose | cytosol | 2.7.7.12 | GALT | -
MAR08767 | alpha-D-galactose-1-phosphate + H+ + UTP -> PPi + UDP-galactose | cytosol | 2.7.7.12 | GALT | - Closed in the default model.
MAR04128 | UDP-galactose -> UDP-glucose | cytosol | 5.1.3.2 | GALE | 191453, 845161 Closed in the default model.
MAR04132 | galactose-1-phosphate + UDP-glucose -> glucose-1-phosphate + UDP-galactose | cytosol | 2.7.7.12 | GALT | 10993714
MAR03944 | glucose-1-phosphate + H+ + UTP -> PPi + UDP-glucose | cytosol | 2.7.7.9 | UGP2 | 223665, 4433565, 4436332, 6318818, 6320876, 8612650
MAR04303 | H2O + sucrose -> fructose + glucose | extracellular | 3.2.1.10, 3.2.1.20, 3.2.1.48 | SI or GAA or GANC or MGAM | 12055199
MAR04832 | 3-keto-beta-D-galactose + glucose <-> 3-ketolactose + H2O | extracellular | 3.2.1.23 | LCT and GLB1L and GLB1 and TMPPE | 3109378
MAR04831 | lactose + NAD+ <-> 3-ketolactose + H+ + NADH | extracellular | 1.1.99.13 | - | -
MAR04414 | ATP + galactose -> ADP + galactose-1-phosphate + H+ | cytosol | 2.7.1.6 | GALK1 or GALK2 or FAM227B | 8908517
MAR04415 | H2O + lactose -> galactose + glucose | extracellular | 3.2.1.23, 3.2.1.108 | LCT and GLB1L and GLB1 and TMPPE | 6786877
MAR04416 | galactosylglycerol + H2O -> galactose + glycerol | extracellular | 3.2.1.22, 3.2.1.23 | GLA or GLB1 or RPL36A | 3569296 Closed in the default model.
MAR07674 | glucose + UDP-galactose -> H+ + lactose + UDP | Golgi apparatus | 2.4.1.22 | B4GALT1 or B4GALT2 or LALBA | - Closed in the default model.
MAR08761 | ATP + D-tagatose -> ADP + D-tagatose-6-phosphate + H+ | cytosol | 2.7.1.3 | KHK | - Closed in the default model.
MAR04775 | D-tagatose-6-phosphate + ITP -> H+ + IDP + tagatose-1,6-bisphosphate | cytosol | 2.7.1.11 | PFKP or PFKL or PFKM | 131802, 1810251 Closed in the default model.
MAR04774 | CDP + H+ + tagatose-1,6-bisphosphate -> CTP + D-tagatose-6-phosphate | cytosol | 2.7.1.11 | PFKP or PFKL or PFKM | 131802, 1810251, 193556, 2987258, 6091737 Closed in the default model.
MAR08762 | D-tagatose-6-phosphate -> DHAP + glyceraldehyde | cytosol | 4.1.2.13 | ALDOC or ALDOB or ALDOA or LOC112694756 | - Closed in the default model.
MAR08764 | H2O + lactose -> galactose + glucose | lysosome | 3.2.1.108 | LCT | - Closed in the default model.
MAR08766 | galactose + H+ + NADPH <-> galactitol + NADP+ | cytosol | 1.1.1.21 | AKR1B1 or AKR1B10 | -
Ketohexokinase (D-Tagatose) | ATP + D-tagatose -> ADP + H+ + D-Tagatose 1-Phosphate | cytosol | 2.7.1.3 | KHK | 2996495, 6284103, 6298387 Closed in the default model.
D-Tagatose 1-Phosphate D-Glyceraldehyde-3-Phosphate-Lyase | D-Tagatose 1-Phosphate -> DHAP + glyceraldehyde | cytosol | 4.1.2.13 | ALDOB | 2996495, 6284103, 6298387 Closed in the default model.